Quorum sensing - Methylobacterium sp. DM1
KEGG pathway metd02024
Organism: Methylobacterium sp. DM1 (Prokaryotes > Bacteria > Alphaproteobacteria > Methylobacterium)
Derived from the reference map by orthology, which does not show that the pathway is active here.
Only part of this genome's gene assignments is listed here.
Class: Cellular Processes > Cellular community - prokaryotes

Interactions and regulation (reference wiring, genes placed by orthology):
- C0214_09060 [qseC] activates C0214_09065 [qseB] and C0214_00845 [kdpE] by phosphorylation.
- C0214_02315 [crp]/C0214_04825 [crp]/C0214_23020 [crp] induces expression of C0214_04500 [zur].

Genes:
- C0214_11370: 3-deoxy-7-phosphoheptulonate synthase class II [K01626; EC 2.5.1.54]
- trpE (C0214_25620): anthranilate synthase component I [K01657; EC 4.1.3.27]
- C0214_25625: aminodeoxychorismate/anthranilate synthase component II [K01658; EC 4.1.3.27]
- C0214_20565: long-chain fatty acid--CoA ligase [K01897; EC 6.2.1.3]
- C0214_23835: ABC transporter [K01995]
- C0214_23830: branched-chain amino acid ABC transporter permease [K01997]
- C0214_26900: hypothetical protein [K01998]
- C0214_04560: branched chain amino acid ABC transporter substrate-binding protein [K01999]
- C0214_14320: branched chain amino acid ABC transporter substrate-binding protein [K01999]
- C0214_23825: ethanolamine utilization protein EutN [K01999]
- C0214_20890: ABC transporter ATP-binding protein [K02031]
- C0214_20900: ABC transporter permease [K02033]
- C0214_20895: ABC transporter permease [K02034]
- C0214_08370: preprotein translocase subunit SecA [K03070; EC 7.4.2.8]
- C0214_13430: prepilin peptidase [K03070; EC 7.4.2.8]
- C0214_22015: preprotein translocase subunit SecE [K03073]
- C0214_02720: signal recognition particle protein [K03106; EC 3.6.5.4]
- yajC (C0214_23220): preprotein translocase subunit YajC [K03210]
- C0214_15010: phenazine biosynthesis protein PhzF [K06998; EC 5.3.3.17]
- C0214_09060: two-component sensor histidine kinase [K07645; EC 2.7.13.3]
- C0214_09065: DNA-binding response regulator [K07666]
- C0214_00845: DNA-binding response regulator [K07667]
- C0214_04500: molybdate ABC transporter substrate-binding protein [K09823]
- C0214_17925: hypothetical protein [K09936]
- C0214_20505: hypothetical protein [K09936]
- C0214_21850: EamA-like transporter family protein [K09936]
- C0214_23135: hypothetical protein [K09936]
- C0214_24970: hypothetical protein [K09936]
- C0214_02315: cyclic nucleotide-binding protein [K10914]
- C0214_04825: transcriptional regulator [K10914]
- C0214_23020: Crp/Fnr family transcriptional regulator [K10914]
- ribD (C0214_17585): bifunctional diaminohydroxyphosphoribosylaminopyrimidine deaminase/5-amino-6-(5-phosphoribosylamino)uracil reductase RibD [K11752; EC 3.5.4.26, 1.1.1.193]
- secD (C0214_23215): SecD/SecF fusion protein [K12257]
- C0214_19225: two-component system response regulator [K13815]
- C0214_23420: ABC transporter substrate-binding protein [K15580]
- C0214_23425: ABC transporter [K15581]
- C0214_23430: peptide ABC transporter permease [K15582]
- C0214_24845: autoinducer synthase [K18096; EC 2.3.1.228, 2.3.1.229, 2.3.1.-]
- C0214_14260: RND transporter [K18139]
